One subsystem of AGORA2 Acinetobacter pittii ANC 3678, a genome-scale metabolic model of Acinetobacter pittii ANC 3678, version 2.01: 3 reactions and 3 genes.

1. Guanine Phosphoribosyltransferase, EC 2.4.2.22, 2.4.2.7, 2.4.2.8
   Guanine + 5-Phospho-alpha-D-ribose 1-diphosphate → GMP + Diphosphate  (cytosol)
   Genes: F930_RS04460

2. Hypoxanthine Phosphoribosyltransferase (Hypoxanthine), EC 2.4.2.8
   Hypoxanthine + 5-Phospho-alpha-D-ribose 1-diphosphate → IMP + Diphosphate  (cytosol)
   Genes: F930_RS04460

3. uracil phosphoribosyltransferase, EC 2.4.2.9
   5-Phospho-alpha-D-ribose 1-diphosphate + uracil → Diphosphate + UMP  (cytosol)
   Genes: unknown gene and (F930_RS20800 or WP_002120045.1)

Subsystem: Nucleotide salvage pathway